Biosynthesis of nucleotide sugars - Hyphomicrobium sp. MC1
KEGG pathway hmc01250
Organism: Hyphomicrobium sp. MC1 (Prokaryotes > Bacteria > Alphaproteobacteria > Hyphomicrobium)
The steps and any description are KEGG's general ones. This genome's genes are matched to them by orthology.
Class: Pathway map

[UDP-MurNAc biosynthesis, Fru-6P => UDP-MurNAc (module M00995, complete in this genome)]
1. D-Fructose 6-phosphate => D-Glucosamine 6-phosphate. L-Glutamine + D-Fructose 6-phosphate <=> L-Glutamate + D-Glucosamine 6-phosphate (R00768, EC 2.6.1.16). Catalysed by glutamine---fructose-6-phosphate transaminase (isomerizing): glmS (HYPMC_1931).
2. D-Glucosamine 6-phosphate => alpha-D-Glucosamine 1-phosphate. alpha-D-Glucosamine 1-phosphate <=> D-Glucosamine 6-phosphate (R02060, EC 5.4.2.10). Catalysed by phosphoglucosamine mutase: glmM (HYPMC_1026).
3. alpha-D-Glucosamine 1-phosphate => N-Acetyl-alpha-D-glucosamine 1-phosphate. Acetyl-CoA + alpha-D-Glucosamine 1-phosphate <=> CoA + N-Acetyl-alpha-D-glucosamine 1-phosphate (R05332, EC 2.3.1.157). Catalysed by bifunctional UDP-N-acetylglucosamine pyrophosphorylase / glucosamine-1-phosphate N-acetyltransferase: putative glmU-like gene (HYPMC_1930).
4. N-Acetyl-alpha-D-glucosamine 1-phosphate => UDP-N-acetyl-alpha-D-glucosamine. UTP + N-Acetyl-alpha-D-glucosamine 1-phosphate <=> Diphosphate + UDP-N-acetyl-alpha-D-glucosamine (R00416, EC 2.7.7.23). Catalysed by bifunctional UDP-N-acetylglucosamine pyrophosphorylase / glucosamine-1-phosphate N-acetyltransferase: putative glmU-like gene.
5. UDP-N-acetyl-alpha-D-glucosamine => UDP-N-acetyl-3-(1-carboxyvinyl)-D-glucosamine. Phosphoenolpyruvate + UDP-N-acetyl-alpha-D-glucosamine <=> UDP-N-acetyl-3-(1-carboxyvinyl)-D-glucosamine + Orthophosphate (R00660, EC 2.5.1.7). Catalysed by UDP-N-acetylglucosamine 1-carboxyvinyltransferase: murA (HYPMC_0658).
6. UDP-N-acetyl-3-(1-carboxyvinyl)-D-glucosamine => UDP-N-acetylmuramate. UDP-N-acetylmuramate + NAD+ <=> UDP-N-acetyl-3-(1-carboxyvinyl)-D-glucosamine + NADH + H+ (R03191, EC 1.3.1.98). Catalysed by UDP-N-acetylmuramate dehydrogenase: murB (HYPMC_0338). Alternatively: UDP-N-acetylmuramate + NADP+ <=> UDP-N-acetyl-3-(1-carboxyvinyl)-D-glucosamine + NADPH + H+ (R03192, EC 1.3.1.98). Catalysed by UDP-N-acetylmuramate dehydrogenase: murB.

[GDP-D-Rha4N biosynthesis, Fru-6P => GDP-D-Rha4N (module M01006, complete in this genome)]
1. D-Fructose 6-phosphate <=> D-Mannose 6-phosphate. D-Mannose 6-phosphate <=> D-Fructose 6-phosphate (R00772, EC 5.3.1.8). Catalysed by mannose-1-phosphate guanylyltransferase / mannose-6-phosphate isomerase: xanB (HYPMC_1759), xanB (HYPMC_3882).
2. D-Mannose 6-phosphate <=> D-Mannose 1-phosphate (R01818, EC 5.4.2.8). Catalysed by phosphomannomutase / phosphoglucomutase: HYPMC_2323.
3. D-Mannose 1-phosphate => GDP-mannose. GTP + D-Mannose 1-phosphate <=> Diphosphate + GDP-mannose (R00885, EC 2.7.7.13). Catalysed by mannose-1-phosphate guanylyltransferase / mannose-6-phosphate isomerase: xanB.
4. GDP-mannose => GDP-4-dehydro-6-deoxy-D-mannose. GDP-mannose <=> GDP-4-dehydro-6-deoxy-D-mannose + H2O (R00888, EC 4.2.1.47). Catalysed by GDPmannose 4,6-dehydratase: noeL (HYPMC_1522).
5. GDP-4-dehydro-6-deoxy-D-mannose => GDP-4-amino-4,6-dideoxy-alpha-D-mannose. GDP-4-amino-4,6-dideoxy-alpha-D-mannose + 2-Oxoglutarate <=> GDP-4-dehydro-6-deoxy-D-mannose + L-Glutamate (R10460, EC 2.6.1.102). Catalysed by perosamine synthetase: HYPMC_3658.

[dTDP-L-Rha biosynthesis, Glc-1P => dTDP-L-Rha (module M00793, complete in this genome)]
1. D-Glucose 1-phosphate => dTDP-glucose. dTTP + D-Glucose 1-phosphate <=> Diphosphate + dTDP-glucose (R02328, EC 2.7.7.24). Catalysed by glucose-1-phosphate thymidylyltransferase: rfbA (HYPMC_1812).
2. dTDP-glucose => dTDP-4-oxo-6-deoxy-D-glucose. dTDP-glucose <=> dTDP-4-oxo-6-deoxy-D-glucose + H2O (R06513, EC 4.2.1.46). Catalysed by dTDP-glucose 4,6-dehydratase: rffG (HYPMC_1814).
3. dTDP-4-oxo-6-deoxy-D-glucose <=> dTDP-4-dehydro-beta-L-rhamnose (R06514, EC 5.1.3.13). Catalysed by dTDP-4-dehydrorhamnose 3,5-epimerase: rfbC (HYPMC_1815), HYPMC_1816, rfbC (HYPMC_1825).
4. dTDP-4-dehydro-beta-L-rhamnose => dTDP-L-rhamnose. dTDP-L-rhamnose + NADP+ <=> dTDP-4-dehydro-beta-L-rhamnose + NADPH + H+ (R02777, EC 1.1.1.133). Catalysed by dTDP-4-dehydrorhamnose reductase: rfbD (HYPMC_1813).

[UDP-Glc biosynthesis, Glc => UDP-Glc (module M00549, complete in this genome)]
1. alpha-D-Glucose => alpha-D-Glucose 6-phosphate. Polyphosphate + alpha-D-Glucose <=> Polyphosphate + alpha-D-Glucose 6-phosphate (R02189, EC 2.7.1.63). Catalysed by polyphosphate glucokinase: HYPMC_2628.
2. alpha-D-Glucose 6-phosphate => D-Glucose 1-phosphate. D-Glucose 1-phosphate <=> alpha-D-Glucose 6-phosphate (R00959, EC 5.4.2.2). Catalysed by phosphomannomutase / phosphoglucomutase: HYPMC_2323.
3. D-Glucose 1-phosphate => UDP-glucose. UTP + D-Glucose 1-phosphate <=> Diphosphate + UDP-glucose (R00289, EC 2.7.7.9). Catalysed by UTP--glucose-1-phosphate uridylyltransferase: galU (HYPMC_0740).

[UDP-GlcA/GalA biosynthesis, UDP-Glc => UDP-GlcA => UDP-GalA (module M00999, complete in this genome)]
1. UDP-glucose => UDP-glucuronate. UDP-glucose + H2O + 2 NAD+ <=> UDP-glucuronate + 2 NADH + 2 H+ (R00286, EC 1.1.1.22). Catalysed by UDPglucose 6-dehydrogenase: ugdH (HYPMC_4296).
2. UDP-glucuronate <=> UDP-D-galacturonate (R01385, EC 5.1.3.6). Catalysed by UDP-glucuronate 4-epimerase: HYPMC_2845.

[CMP-KDO biosynthesis, ribulose-5P => CMP-KDO (module M00063, partly present)]
1. D-Ribulose 5-phosphate => D-Arabinose 5-phosphate. D-Arabinose 5-phosphate <=> D-Ribulose 5-phosphate (R01530, EC 5.3.1.13). Catalysed by arabinose-5-phosphate isomerase: kdsD (HYPMC_0739).
2. D-Arabinose 5-phosphate => 3-Deoxy-D-manno-octulosonate 8-phosphate. 3-Deoxy-D-manno-octulosonate 8-phosphate + Orthophosphate <=> Phosphoenolpyruvate + D-Arabinose 5-phosphate + H2O (R03254, EC 2.5.1.55). Catalysed by 2-dehydro-3-deoxyphosphooctonate aldolase (KDO 8-P synthase): kdsA (HYPMC_1604).
3. 3-Deoxy-D-manno-octulosonate 8-phosphate => 3-Deoxy-D-manno-octulosonate. Reaction R03350. No gene is listed for this step.
4. 3-Deoxy-D-manno-octulosonate => CMP-3-deoxy-D-manno-octulosonate. CTP + 3-Deoxy-D-manno-octulosonate <=> Diphosphate + CMP-3-deoxy-D-manno-octulosonate (R03351, EC 2.7.7.38). Catalysed by 3-deoxy-manno-octulosonate cytidylyltransferase (CMP-KDO synthetase): kdsB (HYPMC_0631).

[UDP-MurNAc biosynthesis, anhMurNAc => UDP-MurNAc (module M00996, partly present)]
1. 1,6-Anhydro-N-acetyl-beta-muramate => N-Acetylmuramic acid 6-phosphate. ATP + 1,6-Anhydro-N-acetyl-beta-muramate + H2O <=> ADP + N-Acetylmuramic acid 6-phosphate (R12755, EC 2.7.1.170). Catalysed by anhydro-N-acetylmuramic acid kinase: HYPMC_1091.
2. N-Acetylmuramic acid 6-phosphate => N-Acetylmuramate. Reaction R11785. No gene is listed for this step.
3. N-Acetylmuramate => N-Acetylmuramic acid alpha-1-phosphate. N-Acetylmuramate + ATP <=> N-Acetylmuramic acid alpha-1-phosphate + ADP (R11024, EC 2.7.1.221). Catalysed by N-acetylmuramate 1-kinase: HYPMC_0557.
4. N-Acetylmuramic acid alpha-1-phosphate => UDP-N-acetylmuramate. N-Acetylmuramic acid alpha-1-phosphate + UTP <=> UDP-N-acetylmuramate + Diphosphate (R11025, EC 2.7.7.99). Catalysed by N-acetyl-alpha-D-muramate 1-phosphate uridylyltransferase: HYPMC_0556.

[CDP-Abe biosynthesis, Glc-1P => CDP-Abe (module M01030, partly present)]
1. D-Glucose 1-phosphate => CDP-glucose. CTP + D-Glucose 1-phosphate <=> Diphosphate + CDP-glucose (R00956, EC 2.7.7.33). Catalysed by glucose-1-phosphate cytidylyltransferase: rfbF (HYPMC_1822).
2. CDP-glucose => CDP-4-dehydro-6-deoxy-D-glucose. CDP-glucose <=> CDP-4-dehydro-6-deoxy-D-glucose + H2O (R02426, EC 4.2.1.45). Catalysed by CDP-glucose 4,6-dehydratase: rfbG (HYPMC_1823).
3. CDP-4-dehydro-6-deoxy-D-glucose => CDP-4-dehydro-3,6-dideoxy-D-glucose. Reaction R03391 or R03392. No gene is listed for this step.
4. CDP-4-dehydro-3,6-dideoxy-D-glucose => CDP-abequose. Reaction R08711. No gene is listed for this step.

[Further reactions]
- GDP-4-dehydro-6-deoxy-D-mannose => GDP-L-fucose. GDP-L-fucose + NADP+ <=> GDP-4-dehydro-6-deoxy-D-mannose + NADPH + H+ (R05692, EC 1.1.1.271). Catalysed by GDP-L-fucose synthase: fcl (HYPMC_1521).
- UDP-glucose <=> UDP-alpha-D-galactose (R00291, EC 5.1.3.2). Catalysed by UDP-glucose 4-epimerase: galE (HYPMC_0741), HYPMC_1826, HYPMC_2818, HYPMC_3162.
- alpha-D-Glucose 6-phosphate <=> D-Fructose 6-phosphate (R13199, EC 5.3.1.9). Catalysed by glucose-6-phosphate isomerase: HYPMC_3842.
- N-Acetyl-D-glucosamine => N-Acetyl-alpha-D-glucosamine 1-phosphate. N-Acetyl-D-glucosamine + ATP <=> N-Acetyl-alpha-D-glucosamine 1-phosphate + ADP (R08968, EC 2.7.1.162, 2.7.1.-). Catalysed by N-acetylmuramate 1-kinase: HYPMC_0557.

[Modules complete in this genome]
- UDP-Glc biosynthesis, Glc => UDP-Glc (M00549)
- dTDP-L-Rha biosynthesis, Glc-1P => dTDP-L-Rha (M00793)
- UDP-GlcNAc biosynthesis, prokaryotes, Fru-6P => UDP-GlcNAc (M00909)
- UDP-MurNAc biosynthesis, Fru-6P => UDP-MurNAc (M00995)
- GDP-L-Fuc biosynthesis, GDP-Man => GDP-L-Fuc (M01016)
- UDP-GlcA/GalA biosynthesis, UDP-Glc => UDP-GlcA => UDP-GalA (M00999)
- GDP-D-Rha4N biosynthesis, Fru-6P => GDP-D-Rha4N (M01006)
- GDP-Man biosynthesis, Fru-6P => GDP-Man (M01000)
